Alternate Carbon Metabolism in an organism or community that the file does not name
Subsystem of iJL208 with inactive CHTNDAe (jclachance/iJL208), a genome-scale metabolic model of an organism or community that the file does not name. It holds 11 reactions and 13 genes.

- H2O + Sucrose 6-phosphate => D-Fructose + D-Glucose 6-phosphate in the cytosol. Beta-fructofuranosidase (EC 3.2.1.26), encoded by Mfl515 or Mfl526.
- ATP + D-Fructose => ADP + D-Fructose 6-phosphate + H+ in the cytosol. hexokinase (D-fructose:ATP) (EC 2.7.1.1, 2.7.1.4), encoded by Mfl514.
- Chitin monomer C8H13NO5 + 3 H2O => 3 Acetate + Chitosan C6H11NO4 + 3 H+ in the extracellular space. CHTDNAe, encoded by Mfl558. Closed in the default model.
- Chitosan C6H11NO4 + 2 H2O <=> 3 D-Glucosamine in the extracellular space. CHTONASEe, encoded by Mfl347 or Mfl446.
- 6,7-Dihydropteridine + 3 H+ + Nicotinamide adenine dinucleotide phosphate - reduced => Nicotinamide adenine dinucleotide phosphate + 5,6,7,8-tetrahydropteridine in the cytosol. Putative dihydropteridine reductase, bounds at 0 (EC 1.5.1.34), encoded by Mfl289. Closed in the default model.
- D-Glucosamine 6-phosphate + H2O => D-Fructose 6-phosphate + Ammonium in the cytosol. Glucosamine-6-phosphate deaminase (EC 3.5.99.6), encoded by Mfl031.
- 2-Deoxy-D-ribose 1-phosphate <=> 2-Deoxy-D-ribose 5-phosphate in the cytosol. Phosphopentomutase 2 (deoxyribose) (EC 5.4.2.7), encoded by Mfl120.
- 2-Deoxy-D-ribose 5-phosphate => Acetaldehyde + Glyceraldehyde 3-phosphate in the cytosol. deoxyribose-phosphate aldolase (EC 4.1.2.4), encoded by Mfl121 or Mfl639.
- ATP + D-Ribose => ADP + H+ + alpha-D-Ribose 5-phosphate in the cytosol. ribokinase (EC 2.7.1.15), encoded by rbsK.
- alpha-D-Ribose 5-phosphate <=> alpha-D-Ribose 1-phosphate in the cytosol. Phosphopentomutase (EC 5.4.2, 5.4.2.2, 5.4.2.7), encoded by Mfl120.
- H2O + alpha,alpha'-Trehalose 6-phosphate => D-Glucose 6-phosphate + D-Glucose in the cytosol. trehalose-6-phosphate hydrolase (EC 3.2.1.122, 3.2.1.93), encoded by Mfl499.

Genes: Mfl515, Mfl526, Mfl558, Mfl347, Mfl446, Mfl289, Mfl121, Mfl639, Mfl031, Mfl514, Mfl120, rbsK, Mfl499